# Phospholipid Biosynthesis CL(18:1(9Z)/17:0cycw7/18:1(9Z)/14:0) (SMP0001661, PW001646)

Organism: Escherichia coli
Category: Metabolite Pathway / Metabolic

## Description
Phospholipids are membrane components in E. coli. The major phospholipids of E. coli are phosphatidylethanolamine, phosphatidylglycerol, and cardiolipin. All phospholipids contain sn-glycerol-3-phosphate esterified with fatty acids at the sn-1 and sn-2 positions. The reaction starts from a glycerone phosphate (dihydroxyacetone phosphate) produced in glycolysis. The glycerone phosphate is transformed into an sn-glycerol 3-phosphate (glycerol 3 phosphate) by NADPH-driven glycerol-3-phosphate dehydrogenase. sn-Glycerol 3-phosphate is transformed to a 1-acyl-sn-glycerol 3-phosphate (lysophosphatidic acid). This can be achieved by an sn-glycerol-3-phosphate acyltransferase that interacts either with a long-chain acyl-CoA or with an acyl-[acp]. The 1-acyl-sn-glycerol 3-phosphate is transformed into a 1,2-diacyl-sn-glycerol 3-phosphate (phosphatidic acid) through a 1-acylglycerol-3-phosphate O-acyltransferase. This compound is then converted into a CPD-diacylglycerol through a CTP phosphatidate cytididyltransferase. CPD-diacylglycerol can be transformed either into an L-1-phosphatidylserine or an L-1-phosphatidylglycerol-phosphate through a phosphatidylserine synthase or a phosphatidylglycerophosphate synthase, respectively. The L-1-phosphatidylserine transforms into L-1-phosphatidylethanolamine through a phosphatidylserine decarboxylase. On the other hand, L-1-phosphatidylglycerol-phosphate gets transformed into an L-1-phosphatidyl-glycerol through a phosphatidylglycerophosphatase. These 2 products combine to produce a cardiolipin and an ethanolamine. The L-1 phosphatidyl-glycerol can also interact with cardiolipin synthase resulting in a glycerol and a cardiolipin.

## Steps
1. Dihydroxyacetone phosphate + Hydrogen Ion + NADPH => NADP + Glycerol 3-phosphate; catalyst: glycerol-3-phosphate dehydrogenase (aerobic) (gpsA); EC 1.1.1.94
2. Acyl carrier protein (acpP) + Glycerol 3-phosphate => Acyl carrier protein (acpP) + LPA(18:1(9Z)/0:0); catalyst: Glycerol-3-phosphate acyltransferase (plsB)
3. LPA(18:1(9Z)/0:0) + Stearoyl-CoA => Coenzyme A + DG(19:1(9Z)/18:1(9Z)/0:0); catalyst: 1-acyl-sn-glycerol-3-phosphate acyltransferase (plsC)
4. Cytidine triphosphate + Hydrogen Ion + DG(19:1(9Z)/18:1(9Z)/0:0) => CDP-DG(19:1(9Z)/18:1(9Z)) + Pyrophosphate; catalyst: Phosphatidate cytidylyltransferase (cdsA)
5. CDP-DG(19:1(9Z)/18:1(9Z)) + L-Serine => Cytidine monophosphate + Hydrogen Ion + PS(19:iso/18:1(9Z)); catalyst: CDP-diacylglycerol--serine O-phosphatidyltransferase (pssA)
6. Acyl carrier protein (acpP) + LPA(18:1(9Z)/0:0) => Acyl carrier protein (acpP) + DG(19:1(9Z)/18:1(9Z)/0:0); catalyst: 1-acyl-sn-glycerol-3-phosphate acyltransferase (plsC)
7. Octadecenoyl-CoA (N-C18:1CoA) + Glycerol 3-phosphate => Coenzyme A + LPA(18:1(9Z)/0:0); catalyst: Glycerol-3-phosphate acyltransferase (plsB)
8. PS(17:0cycw7c/14:0(3-OH)) + Hydrogen Ion => Carbon dioxide + PE(17:0cycw7c/14:0(3-OH)); catalyst: Phosphatidylserine decarboxylase proenzyme (psd)
9. Water + PGP(18:1(9Z)/18:1(9Z)) => PG(18:1(9Z)/18:1(9Z)) + Phosphate; catalyst: phosphatidylglycerophosphatase (pgpB, pgpA)
10. PG(18:1(9Z)/18:1(9Z)) + PE(17:0cycw7c/14:0(3-OH)) => Ethanolamine + CL(18:1(9Z)/17:0cycw7c/18:1(9Z)/14:0); catalyst: cardiolipin synthase c (clsC)

## Linked pathways
glycolysis and pyruvate dehydrogenase (SMP00807)

## Proteins
1-acyl-sn-glycerol-3-phosphate acyltransferase (plsC, P26647); Glycerol-3-phosphate dehydrogenase [NAD(P)+] (gpsA, P0A6S7); Phosphatidylglycerophosphatase A (pgpA, P18200); CDP-diacylglycerol--serine O-phosphatidyltransferase (pssA, P23830); Acyl carrier protein (acpP, P0A6A8); Glycerol-3-phosphate acyltransferase (plsB, P0A7A7); cardiolipin synthase c (clsC, P75919); Phosphatidate cytidylyltransferase (cdsA, P0ABG1); Phosphatidylserine decarboxylase proenzyme (psd, P0A8K1); Phosphatidylglycerophosphatase B (pgpB, P0A924)

## Metabolites
CDP-DG(19:1(9Z)/18:1(9Z)); CL(18:1(9Z)/17:0cycw7c/18:1(9Z)/14:0); Carbon dioxide; Coenzyme A; Cytidine monophosphate; Cytidine triphosphate; DG(19:1(9Z)/18:1(9Z)/0:0); Dihydroxyacetone phosphate; Ethanolamine; Glycerol 3-phosphate; Hydrogen Ion; L-Serine; LPA(18:1(9Z)/0:0); NADP; NADPH; Octadecenoyl-CoA (N-C18:1CoA); PE(17:0cycw7c/14:0(3-OH)); PG(18:1(9Z)/18:1(9Z)); PGP(18:1(9Z)/18:1(9Z)); PS(17:0cycw7c/14:0(3-OH)); PS(19:iso/18:1(9Z)); Phosphate; Pyrophosphate; Stearoyl-CoA; Water

## References
PMID 26443744, PMID 8041620, PMID 9278503, PMID 16738553, PMID 10074094, PMID 6251087, PMID 6997313, PMID 1557036, PMID 2995358, PMID 2002065, PMID 9205837, PMID 3042771, PMID 7610040, PMID 3003065, PMID 8195097, PMID 9097040, PMID 2846511, PMID 8940025